A KEGG organism pathway
Organism: Aureimonas sp. OT7 (Prokaryotes > Bacteria > Alphaproteobacteria > Aureimonas)
The steps and any description are KEGG's general ones. This genome's genes are matched to them by orthology.

Genes
mutS (IGS74_05410): DNA mismatch repair protein MutS [K03555]
mutL (IGS74_06855): DNA mismatch repair endonuclease MutL [K03572]
IGS74_09625: UvrD-helicase domain-containing protein [K03657; EC 5.6.2.4]
IGS74_06445: exodeoxyribonuclease VII large subunit [K03601; EC 3.1.11.6]
IGS74_08425: exodeoxyribonuclease VII small subunit [K03602; EC 3.1.11.6]
IGS74_08785: DNA polymerase III subunit epsilon [K10857; EC 3.1.11.-]
recJ (IGS74_15190): single-stranded-DNA-specific exonuclease RecJ [K07462; EC 3.1.-.-]
IGS74_00915: single-stranded DNA-binding protein [K03111]
ssb (IGS74_11135): single-stranded DNA-binding protein [K03111]
dnaE (IGS74_10405): DNA polymerase III subunit alpha [K02337; EC 2.7.7.7]
IGS74_00010: DNA polymerase III subunit beta [K02338; EC 2.7.7.7]
IGS74_07770: DNA polymerase III subunit gamma/tau [K02343; EC 2.7.7.7]
IGS74_02100: DNA polymerase III subunit delta [K02340; EC 2.7.7.7]
IGS74_11885: DNA polymerase III subunit delta' [K02341; EC 2.7.7.7]
dnaQ (IGS74_02030): DNA polymerase III subunit epsilon [K02342; EC 2.7.7.7]
IGS74_12390: 3'-5' exonuclease [K02342; EC 2.7.7.7]
IGS74_13605: DNA polymerase III subunit chi [K02339; EC 2.7.7.7]
ligA (IGS74_09555): NAD-dependent DNA ligase LigA [K01972; EC 6.5.1.2]

This pathway is Mismatch repair - Aureimonas sp. OT7.
KEGG pathway aala03430
Class: Genetic Information Processing > Replication and repair
